One subsystem of SRR9220502.asm1 (Gibbons-Lab/2021_microbiome_course_data), a genome-scale metabolic model of an organism or community that the file does not name: 105 reactions and 117 genes.
The model file names no subsystems; reactions are grouped by the subsystem or pathway that their identifiers have in BiGG, VMH, KEGG or MetaCyc, so a group may be only a fragment of its pathway.

- Arsenate + 2 Reduced glutathione + 2 H+ → Arsenite + Oxidized glutathione + H2O in the cytosol. Arsenate reductase (EC 1.20.4.1), encoded by k141_116_229 or (k141_18_37 and k141_25_26).
- Calcium [cytosol] + H+ [periplasm] → Calcium [periplasm] + H+ [cytosol]. Calcium (Ca+2) transport out via proton antiport (periplasm), encoded by k141_72_53.
- Calcium [cytosol] + Sodium [periplasm] ⇌ Calcium [periplasm] + Sodium [cytosol]. Calcium / sodium antiporter (1:1), encoded by k141_112_72.
- 2 Coprogen + Reduced FMN → 2 Coprogen unloaded (no Fe(III)) + 2 Fe2+ + FMN C17H19N4O9P + 2 H+ in the cytosol. Coprogen(Fe(III)) reductase, no gene assigned.
- Coprogen unloaded (no Fe(III)) [cytosol] + H+ [periplasm] → Coprogen unloaded (no Fe(III)) [periplasm] + H+ [cytosol]. Coprogen unloaded secretion, no gene assigned.
- Coprogen unloaded (no Fe(III)) [periplasm] + H+ [periplasm] → Coprogen unloaded (no Fe(III)) [extracellular space] + H+ [cytosol]. Coprogen unloaded secretion (extracellular), no gene assigned.
- Fe2+ [cytosol] + H+ [periplasm] → Fe2+ [periplasm] + H+ [cytosol]. Iron (Fe+2) transport out via proton antiport (periplasm), encoded by k141_81_45.
- ATP [cytosol] + Fe2+ [periplasm] + H2O [cytosol] → ADP [cytosol] + Fe2+ [cytosol] + H+ [cytosol] + Phosphate [cytosol]. Iron (II) transport via ABC system (periplasm), encoded by k141_25_130 or (k141_77_72 and k141_77_73 and k141_77_74 and k141_77_75).
- Fe2+ [periplasm] + H+ [periplasm] → Fe2+ [cytosol] + H+ [cytosol]. Iron (II) transport in via proton symport (periplasm), encoded by k141_116_127.
- Fe2+ [periplasm] → Fe2+ [cytosol]. Iron (+2) transport in via permease (no H+), encoded by k141_35_81.
- 4 Fe2+ + 4 H+ + O2 → 4 Iron (Fe3+) + 2 H2O in the periplasm. Ferroxidase (EC 1.16.3.1), encoded by k141_108_146 or k141_11_3.
- ATP [cytosol] + Iron (Fe3+) [periplasm] + H2O [cytosol] → ADP [cytosol] + Iron (Fe3+) [cytosol] + H+ [cytosol] + Phosphate [cytosol]. Iron (III) transport via ABC system (periplasm to cytoplasm) (EC 3.6.3.30), encoded by k141_30_214 or (k141_108_18 and k141_116_147) or (k141_108_94 and k141_116_147) or (k141_30_214 and k141_77_24).
- 4 Cu+ + 4 H+ + O2 → 4 Copper + 2 H2O in the periplasm. Cuprous Oxidase (Cu+1) (EC 1.16.3), encoded by k141_108_146.
- Copper [periplasm] → Copper [cytosol]. Copper transport in via permease (no H+), encoded by k141_35_81.
- ATP [cytosol] + Copper [cytosol] + H2O [cytosol] → ADP [cytosol] + Copper [periplasm] + H+ [cytosol] + Phosphate [cytosol]. Copper (Cu+2) ABC transporter (periplasm) (EC 3.6.3.4), encoded by k141_127_12 or k141_25_67.
- Hydrogen cyanide + Thiosulfate → H+ + Sulfite + Thiocyanate in the periplasm. Cyanide sulfurtransferase (periplasmic) (EC 2.8.1.1), encoded by k141_30_213 or k141_72_146.
- 2-3-dihydroxybenzoylserine trimer-Fe-III [extracellular space] + H+ [periplasm] → 2-3-dihydroxybenzoylserine trimer-Fe-III [periplasm] + H+ [cytosol]. 23dhbsz3  Fe III import, encoded by (k141_100_97 and k141_35_117 and k141_35_118 and k141_72_87) or (k141_118_148 and k141_35_117 and k141_35_118 and k141_72_87).
- ATP [cytosol] + 2-3-dihydroxybenzoylserine trimer-Fe-III [periplasm] + H2O [cytosol] → ADP [cytosol] + 2-3-dihydroxybenzoylserine trimer-Fe-III [cytosol] + H+ [cytosol] + Phosphate [cytosol]. 23dhbsz3 Fe III transport via ABC system periplasm, encoded by k141_118_139 and k141_118_141 and k141_118_142 and k141_118_143.
- 2 2-3-dihydroxybenzoylserine trimer-Fe-III + Nicotinamide adenine dinucleotide phosphate - reduced → 2 2-3-dihydroxybenzoylserine trimer + 2 Fe2+ + 3 H+ + Nicotinamide adenine dinucleotide phosphate in the cytosol. Fe(III)-(2,3-dihydroxybenzoylserine)3 reductase via NADPH, encoded by k141_35_57.
- 2-3-dihydroxybenzoylserine trimer + H2O → 2-3-dihydroxybenzoylserine dimer + 2,3-dihydroxybenzoylserine + H+ in the cytosol. 23DHBS polymer hydrolase, encoded by k141_118_147.
- 2-3-dihydroxybenzoylserine dimer + H2O → 2 2,3-dihydroxybenzoylserine + H+ in the cytosol. 23DHBS polymer hydrolase, encoded by k141_118_147.
- Flavin adenine dinucleotide reduced + 2 2-3-dihydroxybenzoylserine trimer-Fe-III → 2 2-3-dihydroxybenzoylserine trimer + Flavin adenine dinucleotide oxidized + 2 Fe2+ + 4 H+ in the cytosol. Fe3dhbzs3 Fe III reduction and offloading, encoded by k141_118_147.
- 2 2-3-dihydroxybenzoylserine trimer-Fe-III + Reduced FMN → 2 2-3-dihydroxybenzoylserine trimer + 2 Fe2+ + FMN C17H19N4O9P + 4 H+ in the cytosol. Fe3dhbzs3 Fe III reduction and offloading, encoded by k141_118_147.
- 2 2-3-dihydroxybenzoylserine trimer-Fe-III + Reduced riboflavin → 2 2-3-dihydroxybenzoylserine trimer + 2 Fe2+ + 4 H+ + Riboflavin C17H20N4O6 in the cytosol. Fe3dhbzs3 Fe III reduction and offloading, encoded by k141_118_147.
- Reduced FMN + Isethionic acid + O2 → FMN C17H19N4O9P + Glycolaldehyde + H2O + H+ + Sulfite in the cytosol. FMNH2-dependent monooxygenase (EC 1.14.14.5), encoded by k141_29_73.
- Reduced FMN + Methanesulfonate + O2 → Formaldehyde + FMN C17H19N4O9P + H2O + H+ + Sulfite in the cytosol. FMNH2-dependent monooxygenase (methanesulfonate) (EC 1.14.14.34, 1.14.14.5), encoded by k141_29_73.
- Ethanesulfonate + Reduced FMN + O2 → Acetaldehyde + FMN C17H19N4O9P + H2O + H+ + Sulfite in the cytosol. FMNH2-dependent monooxygenase (ethanesulfonate), encoded by k141_29_73.
- Butanesulfonate + Reduced FMN + O2 → Butanal + FMN C17H19N4O9P + H2O + H+ + Sulfite in the cytosol. FMNH2-dependent monooxygenase (butanesulfonate) (EC 1.14.14.5), encoded by k141_29_73.
- Reduced FMN + O2 + Sulfoacetate → FMN C17H19N4O9P + Glyoxylate + H2O + H+ + Sulfite in the cytosol. FMNH2-dependent monooxygenase (sulfoacetate), encoded by k141_29_73.
- 2 Fe(III)dicitrate + Nicotinamide adenine dinucleotide phosphate - reduced → 4 Citrate + 2 Fe2+ + H+ + Nicotinamide adenine dinucleotide phosphate in the cytosol. Ferric-dicitrate reductase via nadph, encoded by k141_35_57.
- ATP [cytosol] + Fe(III)dicitrate [periplasm] + H2O [cytosol] → ADP [cytosol] + 2 Citrate [cytosol] + Iron (Fe3+) [cytosol] + H+ [cytosol] + Phosphate [cytosol]. Iron transport from ferric-dicitrate via ABC system (periplasm), encoded by k141_108_174 or (k141_108_174 and k141_108_175 and k141_108_176) or (k141_25_18 and k141_72_29 and k141_72_30) or (k141_43_4 and k141_43_5 and k141_43_6 and k141_43_7).
- ATP [cytosol] + Ferric 2,3-dihydroxybenzoylserine [periplasm] + H2O [cytosol] → ADP [cytosol] + Ferric 2,3-dihydroxybenzoylserine [cytosol] + H+ [cytosol] + Phosphate [cytosol]. Ferric 2,3-dihydroxybenzoylserine transport via ABC system (periplasm), encoded by k141_118_139 and k141_118_141 and k141_118_142 and k141_118_143.
- Ferric 2,3-dihydroxybenzoylserine → 2,3-dihydroxybenzoylserine + Iron (Fe3+) in the cytosol. Release of Fe(III) from ferric 2,3-dihydroxybenzoylserine, no gene assigned.
- ATP [cytosol] + Fe(III)hydroxamate [periplasm] + H2O [cytosol] → ADP [cytosol] + Fe(III)hydroxamate [cytosol] + H+ [cytosol] + Phosphate [cytosol]. Ferric-dicitrate transport via ABC system (periplasm), encoded by k141_108_174 and k141_108_175 and k141_108_176.
- 2 Fe(III)hydroxamate + Reduced FMN → 2 Fe2+ + 2 Fe(III)hydoxamate, unloaded + FMN C17H19N4O9P + 2 H+ in the cytosol. Fe(III)hydroxamate reductase, no gene assigned.
- Fe(III)hydoxamate, unloaded [cytosol] + H+ [periplasm] → Fe(III)hydoxamate, unloaded [periplasm] + H+ [cytosol]. Fe(III)hydroxamate unloaded secretion, no gene assigned.
- Fe(III)hydoxamate, unloaded [periplasm] + H+ [periplasm] → Fe(III)hydoxamate, unloaded [extracellular space] + H+ [cytosol]. Fe(III)hydroxamate unloaded secretion (extracellular), no gene assigned.
- ATP [cytosol] + Fe-enterobactin [periplasm] + H2O [cytosol] → ADP [cytosol] + Fe-enterobactin [cytosol] + H+ [cytosol] + Phosphate [cytosol]. Fe-enterobactin transport via ABC system (periplasm) (EC 3.6.3.34), encoded by k141_118_139 and k141_118_141 and k141_118_142 and k141_118_143.
- Fe-enterobactin + 3 H2O → 3 2,3-dihydroxybenzoylserine + Iron (Fe3+) + 2 H+ in the cytosol. Enterochelin Esterase (Fe containing), encoded by k141_118_147.
- Fe-enterobactin + H2O + H+ → 2-3-dihydroxybenzoylserine trimer-Fe-III in the cytosol. Enterochelin Esterase (Fe containing), encoded by k141_118_147.
- Flavin adenine dinucleotide reduced + 2 Fe-enterobactin → 2 Enterochelin + Flavin adenine dinucleotide oxidized + 2 Fe2+ + 2 H+ in the cytosol. Fe-enterobactin reduction (Fe(III)-unloading), encoded by k141_118_147.
- Enterochelin + 3 H2O → 3 2,3-dihydroxybenzoylserine + 2 H+ in the cytosol. Enterochelin Esterase (EC 3.1.1), encoded by k141_118_147.
- Enterochelin + H2O → 2-3-dihydroxybenzoylserine trimer in the cytosol. Enterobactin hydrolase, encoded by k141_118_147.
- 2 Fe-enterobactin + Reduced FMN → 2 Enterochelin + 2 Fe2+ + FMN C17H19N4O9P + 2 H+ in the cytosol. Fe-enterobactin reduction (Fe(III)-unloading), encoded by k141_118_147.
- 2 Fe-enterobactin + Reduced riboflavin → 2 Enterochelin + 2 Fe2+ + 2 H+ + Riboflavin C17H20N4O6 in the cytosol. Fe-enterobactin reduction (Fe(III)-unloading), encoded by k141_118_147.
- 2 Fe-enterobactin + Nicotinamide adenine dinucleotide phosphate - reduced → 2 Enterochelin + 2 Fe2+ + H+ + Nicotinamide adenine dinucleotide phosphate in the cytosol. Fe-enterobactin reduction via nadph, encoded by k141_35_57.
- Enterochelin [periplasm] + H+ [periplasm] → Enterochelin [extracellular space] + H+ [cytosol]. Enterochelin transport (secretion periplasm), encoded by k141_35_88.
- ATP [cytosol] + Generic ferrioxamine-Fe-III [periplasm] + H2O [cytosol] → ADP [cytosol] + Generic ferrioxamine-Fe-III [cytosol] + H+ [cytosol] + Phosphate [cytosol]. Ferroxamine transport via ABC system (periplasm), encoded by k141_108_174 or (k141_108_174 and k141_108_175 and k141_108_176) or (k141_25_18 and k141_72_29 and k141_72_30).
- Flavin adenine dinucleotide reduced + 2 Generic ferrioxamine-Fe-III → Flavin adenine dinucleotide oxidized + 2 Fe2+ + 2 Ferroxamine minus Fe(3) + 2 H+ in the cytosol. Ferroxamine reductase, encoded by k141_105_7 or k141_65_11.
- Ferroxamine minus Fe(3) [cytosol] + H+ [periplasm] → Ferroxamine minus Fe(3) [periplasm] + H+ [cytosol]. Ferroxamine (minus Fe3) secretion (to periplasm), no gene assigned.
- Ferroxamine minus Fe(3) [periplasm] + H+ [periplasm] → Ferroxamine minus Fe(3) [extracellular space] + H+ [cytosol]. Ferroxamine (minus Fe3) secretion (to extracellular), no gene assigned.
- 2 Generic ferrioxamine-Fe-III + Reduced FMN → 2 Fe2+ + 2 Ferroxamine minus Fe(3) + FMN C17H19N4O9P + 2 H+ in the cytosol. Ferroxamine reductase, encoded by k141_105_7 or k141_65_11.
- 2 Generic ferrioxamine-Fe-III + Reduced riboflavin → 2 Fe2+ + 2 Ferroxamine minus Fe(3) + 2 H+ + Riboflavin C17H20N4O6 in the cytosol. Ferroxamine reductase, encoded by k141_105_7 or k141_65_11.
- ATP [cytosol] + H2O [cytosol] + Mercury charged 2 [cytosol] → ADP [cytosol] + H+ [cytosol] + Mercury charged 2 [periplasm] + Phosphate [cytosol]. Mercury (Hg+2) ABC transporter (periplasm), encoded by k141_25_67.
- H+ [periplasm] + Mercury charged 2 [cytosol] → H+ [cytosol] + Mercury charged 2 [periplasm]. Mercury (Hg+2) transport out via proton antiport (periplasm), encoded by k141_81_45.
- Magnesium [periplasm] → Magnesium [cytosol]. Magnesium (+2) transport in via diffusion, encoded by k141_105_33 or k141_72_168.
- ATP [cytosol] + H2O [cytosol] + Magnesium [periplasm] → ADP [cytosol] + H+ [cytosol] + Magnesium [cytosol] + Phosphate [cytosol]. Magnesium (Mg+2) ABC transporter (ubtake, periplasm) (EC 3.6.3.2), encoded by k141_25_12 or k141_65_138.
- ATP [cytosol] + H2O [cytosol] + Molybdate [periplasm] → ADP [cytosol] + H+ [cytosol] + Molybdate [cytosol] + Phosphate [cytosol]. Molybdate transport via ABC system (periplasm) (EC 3.6.3.29), encoded by k141_33_15 or (k141_33_15 and k141_33_16) or (k141_116_147 and k141_116_148 and k141_116_149) or (k141_33_14 and k141_33_15 and k141_33_16) or (k141_116_147 and k141_116_148 and k141_116_149 and k141_116_150) or (k141_116_147 and k141_116_148 and k141_116_149 and k141_81_48).
- Nitrous oxide [periplasm] ⇌ Nitrous oxide [cytosol]. Nitrious oxide transport (diffusion), spontaneous (no gene).
- 3 H+ [periplasm] + 2 Sodium [cytosol] → 3 H+ [cytosol] + 2 Sodium [periplasm]. Sodium proton antiporter (H:NA is 1.5) (periplasm), encoded by k141_72_14.
- 2 H+ [periplasm] + Sodium [cytosol] → 2 H+ [cytosol] + Sodium [periplasm]. Sodium proton antiporter (H:NA is 2) (periplasm), encoded by k141_108_44.
- H+ [periplasm] + Sodium [cytosol] → H+ [cytosol] + Sodium [periplasm]. Sodium transport out via proton antiport (cytoplasm to periplasm), encoded by k141_127_17 or k141_25_183 or k141_54_45 or k141_72_21 or k141_72_53.
- Ammonium [periplasm] ⇌ Ammonium [cytosol]. Ammonia reversible transport (periplasm), encoded by k141_127_43 (can also be spontaneous).
- Nitric oxide [periplasm] ⇌ Nitric oxide [cytosol]. NO transport (diffusion), spontaneous (no gene).
- O2 [periplasm] ⇌ O2 [cytosol]. O2 transport via diffusion (periplasm), spontaneous (no gene).
- H+ [periplasm] + Phosphate [periplasm] → H+ [cytosol] + Phosphate [cytosol]. Phosphate reversible transport via symport (periplasm), encoded by k141_25_39 or k141_35_134.
- Phosphate [cytosol] → Phosphate [periplasm]. Phosphate export via facillated diffusion (periplasm), encoded by k141_123_9.
- ATP [cytosol] + H2O [cytosol] + Phosphate [periplasm] → ADP [cytosol] + H+ [cytosol] + 2 Phosphate [cytosol]. Phosphate transport via ABC system (uptake, periplasm) (EC 3.6.3.27), encoded by (k141_49_33 and k141_49_34 and k141_49_35) or (k141_49_32 and k141_49_33 and k141_49_34 and k141_49_35).
- ATP [cytosol] + H2O [cytosol] + Salmochelin-S4-Fe-III [periplasm] → ADP [cytosol] + H+ [cytosol] + Phosphate [cytosol] + Salmochelin-S4-Fe-III [cytosol]. Salmochelin S4 Fe III transport via ABC system periplasm, encoded by k141_118_139 and k141_118_141 and k141_118_142 and k141_118_143.
- Flavin adenine dinucleotide reduced + 2 Salmochelin-S4-Fe-III → Flavin adenine dinucleotide oxidized + 2 Fe2+ + 4 H+ + 2 Salmochelin-S4 in the cytosol. Salmochelin S4 Fe III reduction Fe III unloading, no gene assigned.
- H+ [periplasm] + Salmochelin-S4 [periplasm] → H+ [cytosol] + Salmochelin-S4 [extracellular space]. Salmochelin S4 transport secretion periplasm, no gene assigned.
- Selenite [extracellular space] ⇌ Selenite [cytosol]. Selenite transport via diffusion, cytosol, no gene assigned.
- ATP [cytosol] + H2O [cytosol] + Selenate [periplasm] → ADP [cytosol] + H+ [cytosol] + Phosphate [cytosol] + Selenate [cytosol]. Selenatenate transport via ABC system (periplasm), encoded by (k141_116_147 and k141_116_149 and k141_81_48) or (k141_127_126 and k141_127_127 and k141_127_128) or (k141_29_72 and k141_29_74 and k141_29_75) or (k141_116_147 and k141_116_148 and k141_116_149 and k141_116_150) or (k141_116_147 and k141_116_148 and k141_116_149 and k141_81_48).
- Menaquinol 8 + Selenate → H2O + Menaquinone 8 + Selenite in the cytosol. Selenate reductase, encoded by k141_35_274 or (k141_30_380 and k141_30_381) or (k141_30_380 and k141_30_381 and k141_30_382 and k141_30_383).
- 2 H+ [periplasm] + Selenate [periplasm] → 2 H+ [cytosol] + Selenate [cytosol]. Selenate transport via proton symport (periplasm), encoded by k141_116_147 and k141_116_148 and k141_116_149 and k141_116_150.
- ATP [cytosol] + H2O [cytosol] + Selenite [periplasm] → ADP [cytosol] + H+ [cytosol] + Phosphate [cytosol] + Selenite [cytosol]. Selenite ABC transporter (periplasm), encoded by (k141_116_147 and k141_116_148 and k141_116_149 and k141_116_150) or (k141_116_147 and k141_116_148 and k141_116_149 and k141_81_48).
- H+ [periplasm] + Selenite [periplasm] → H+ [cytosol] + Selenite [cytosol]. Selenite transport via proton symport (periplasm), encoded by k141_116_147 and k141_116_148 and k141_116_149 and k141_116_150.
- H+ [periplasm] + Sulfate [periplasm] → H+ [cytosol] + Sulfate [cytosol]. Sulfate transport in via proton symport (periplasm to cytoplasm), encoded by k141_116_139 or k141_72_42.
- ATP [cytosol] + H2O [cytosol] + Sulfate [periplasm] → ADP [cytosol] + H+ [cytosol] + Phosphate [cytosol] + Sulfate [cytosol]. Sulfate transport via ABC system (periplasm) (EC 3.6.3.25), encoded by (k141_116_147 and k141_116_148 and k141_116_149) or (k141_33_14 and k141_33_15 and k141_33_16) or (k141_116_147 and k141_116_148 and k141_116_149 and k141_116_150) or (k141_116_147 and k141_116_148 and k141_116_149 and k141_81_48).
- ATP [cytosol] + H2O [cytosol] + Thiosulfate [periplasm] → ADP [cytosol] + H+ [cytosol] + Phosphate [cytosol] + Thiosulfate [cytosol]. Thiosulfate transport via ABC system (periplasm) (EC 3.6.3.25), encoded by (k141_116_147 and k141_116_148 and k141_116_149) or (k141_116_147 and k141_116_148 and k141_116_149 and k141_116_150) or (k141_116_147 and k141_116_148 and k141_116_149 and k141_81_48).
- ATP [cytosol] + Cadmium [cytosol] + H2O [cytosol] → ADP [cytosol] + Cadmium [periplasm] + H+ [cytosol] + Phosphate [cytosol]. Cadmium (Cd+2) ABC transporter (periplasm) (EC 3.6.3.3, 3.6.3.46), encoded by k141_25_67.
- Cadmium [periplasm] → Cadmium [cytosol]. Cadmium (+2) transport in via permease (no H+), encoded by k141_35_81.
- Cadmium [cytosol] + H+ [periplasm] → Cadmium [periplasm] + H+ [cytosol]. Cadmium (Cd+2) transport out via proton antiport (periplasm), encoded by k141_33_3 or k141_81_45.
- 2 Chloride [cytosol] + H+ [periplasm] → 2 Chloride [periplasm] + H+ [cytosol]. Chloride transport out via proton antiport (2:1) (periplasm), encoded by k141_108_178 or k141_30_378.
- Chloride [periplasm] → Chloride [cytosol]. Chloride ion transport in via diffusion (periplasm), encoded by k141_30_378.
- ATP [cytosol] + Co2+ [cytosol] + H2O [cytosol] → ADP [cytosol] + Co2+ [periplasm] + H+ [cytosol] + Phosphate [cytosol]. Cobalt (Co+2) ABC transporter (periplasm), encoded by k141_25_67 or (k141_30_288 and k141_35_221).
- Co2+ [periplasm] → Co2+ [cytosol]. Cobalt transport in via permease (no H+), encoded by k141_105_33 or k141_35_81 or k141_72_168.
- Co2+ [cytosol] + H+ [periplasm] → Co2+ [periplasm] + H+ [cytosol]. Cobalt (Co+2) transport out via proton antiport (periplasm), encoded by k141_33_3 or k141_81_45.
- ATP [cytosol] + Co2+ [periplasm] + H2O [cytosol] → ADP [cytosol] + Co2+ [cytosol] + H+ [cytosol] + Phosphate [cytosol]. Cobalt II transport via ABC system periplasm I, encoded by k141_100_52 or k141_35_221 or (k141_30_288 and k141_35_221).
- ATP [cytosol] + H2O [cytosol] + Potassium [periplasm] → ADP [cytosol] + H+ [cytosol] + Potassium [cytosol] + Phosphate [cytosol]. Potassium ABC transporter (periplasm) (EC 3.6.3.10, 3.6.3.12), encoded by (k141_118_48 and k141_118_49 and k141_118_50) or (k141_118_48 and k141_118_49 and k141_118_50 and k141_118_51).
- H+ [periplasm] + Potassium [cytosol] → H+ [cytosol] + Potassium [periplasm]. Potassium transport out via proton antiport (periplasm), encoded by k141_108_74 or k141_116_27 or k141_127_17 or k141_25_183 or k141_54_45 or k141_72_21 or k141_72_53.
- H+ [periplasm] + Potassium [periplasm] → H+ [cytosol] + Potassium [cytosol]. Potassium transport in via proton symport (periplasm), encoded by k141_11_37 or k141_49_9 or k141_72_85 or (k141_105_2 and k141_11_37) or (k141_11_37 and k141_72_129) or (k141_105_2 and k141_11_37 and k141_72_129) or (k141_11_37 and k141_72_129 and k141_72_200).
- H+ [periplasm] + Manganese [cytosol] → H+ [cytosol] + Manganese [periplasm]. Manganese (Mn+2) transport out via proton antiport (periplasm), encoded by k141_33_3 or k141_81_45.
- Manganese [periplasm] → Manganese [cytosol]. Manganese transport in via permease (no H+), encoded by k141_35_81.
- ATP [cytosol] + H2O [cytosol] + Manganese [periplasm] → ADP [cytosol] + H+ [cytosol] + Manganese [cytosol] + Phosphate [cytosol]. Manganese Mn2 transport via ABC system periplasm (EC 3.6.3.35), encoded by k141_30_110 or (k141_30_109 and k141_77_73) or (k141_77_72 and k141_77_73 and k141_77_74) or (k141_77_72 and k141_77_73 and k141_77_74 and k141_77_75).
- ATP [cytosol] + H2O [cytosol] + Nickel [cytosol] → ADP [cytosol] + H+ [cytosol] + Nickel [periplasm] + Phosphate [cytosol]. Nickle (Ni+2) ABC transporter (periplasm) (EC 3.6.3.24), encoded by k141_25_55 or k141_25_56 or k141_25_67.
- Nickel [periplasm] → Nickel [cytosol]. Nickel (+2) transport in via permease (no H+), encoded by k141_105_33 or k141_72_168.
- H+ [periplasm] + Nickel [cytosol] → H+ [cytosol] + Nickel [periplasm]. Nickle (Ni+2) transport out via proton antiport (periplasm), encoded by k141_33_3 or k141_81_45.
- ATP [cytosol] + H2O [cytosol] + Nickel [periplasm] → ADP [cytosol] + H+ [cytosol] + Nickel [cytosol] + Phosphate [cytosol]. Nickel transport via ABC system (uptake, periplasm) (EC 3.6.3.24), encoded by k141_25_59 or k141_65_138 or (k141_30_288 and k141_35_221) or (k141_25_55 and k141_25_56 and k141_25_57 and k141_25_58 and k141_25_59).
- H+ [periplasm] + Nitrite [periplasm] → H+ [cytosol] + Nitrite [cytosol]. Nitrite transport in via proton symport, reversible (periplasm), encoded by k141_116_96 or k141_16_28 or k141_25_166 or k141_72_61.
- Nitrite [cytosol] + Nitrate [periplasm] → Nitrite [periplasm] + Nitrate [cytosol]. Nitrate transport in via nitrite antiport (periplasm), encoded by k141_16_28 or k141_72_61.
- ATP [cytosol] + H2O [cytosol] + Zinc [cytosol] → ADP [cytosol] + H+ [cytosol] + Phosphate [cytosol] + Zinc [periplasm]. Zinc (Zn+2) ABC transporter, efflux (periplasm) (EC 3.6.3.5), encoded by k141_25_67.
- Zinc [periplasm] → Zinc [cytosol]. Zinc transport in via permease (no H+), encoded by k141_35_81.
- H+ [periplasm] + Zinc [cytosol] → H+ [cytosol] + Zinc [periplasm]. Zinc (Zn+2) transport out via proton antiport (periplasm), encoded by k141_33_3 or k141_81_45.
- ATP [cytosol] + H2O [cytosol] + Zinc [periplasm] → ADP [cytosol] + H+ [cytosol] + Phosphate [cytosol] + Zinc [cytosol]. Zinc (Zn+2) transport via ABC system (periplasm) (EC 3.6.3.5), encoded by k141_30_110 or (k141_30_109 and k141_30_111) or (k141_30_109 and k141_77_73) or (k141_30_109 and k141_30_110 and k141_30_111).

Subsystem: Inorganic Ion Transport and Metabolism